A KEGG organism pathway
Organism: Bacillus sp. Pc3 (Prokaryotes > Bacteria > Bacilli > Bacillus)
Projected from a reference pathway through KEGG orthologs, so not all of it need apply to this organism.
Only part of this genome's gene assignments is listed here.

[Reaction sequence 1]
Step 1: ADP => dADP. dADP + Thioredoxin disulfide + H2O <=> Thioredoxin + ADP (R02017, EC 1.17.4.1). Catalysed by ribonucleoside-diphosphate reductase alpha chain: SB24_01085; ribonucleoside-diphosphate reductase beta chain: SB24_01080.
Step 2: dADP <=> dATP. ATP + dADP <=> ADP + dATP (R01137, EC 2.7.4.6). Catalysed by nucleoside-diphosphate kinase: SB24_18270.
Step 3: New starting compound: GDP => dGDP. dGDP + Thioredoxin disulfide + H2O <=> GDP + Thioredoxin (R02019, EC 1.17.4.1). Catalysed by ribonucleoside-diphosphate reductase alpha chain: SB24_01085; ribonucleoside-diphosphate reductase beta chain: SB24_01080.
Step 4: dGDP <=> dGTP. ATP + dGDP <=> ADP + dGTP (R01857, EC 2.7.4.6). Catalysed by nucleoside-diphosphate kinase: SB24_18270.
Step 5: New starting compound: CDP => dCDP. dCDP + Thioredoxin disulfide + H2O <=> Thioredoxin + CDP (R02024, EC 1.17.4.1). Catalysed by ribonucleoside-diphosphate reductase alpha chain: SB24_01085; ribonucleoside-diphosphate reductase beta chain: SB24_01080.
Step 6: dCDP <=> dCTP. ATP + dCDP <=> ADP + dCTP (R02326, EC 2.7.4.6). Catalysed by nucleoside-diphosphate kinase: SB24_18270.
Step 7: New starting compound: UDP <=> dUDP. dUDP + Thioredoxin disulfide + H2O <=> Thioredoxin + UDP (R02018, EC 1.17.4.1). Catalysed by ribonucleoside-diphosphate reductase alpha chain: SB24_01085; ribonucleoside-diphosphate reductase beta chain: SB24_01080.
Step 8: dUDP <=> dUTP. ATP + dUDP <=> ADP + dUTP (R02331, EC 2.7.4.6). Catalysed by nucleoside-diphosphate kinase: SB24_18270.

[Reaction sequence 2]
Step 1: IMP => Xanthosine 5'-phosphate. IMP + NAD+ + H2O <=> Xanthosine 5'-phosphate + NADH + H+ (R01130, EC 1.1.1.205). Catalysed by IMP dehydrogenase: SB24_09675.
Step 2: Xanthosine 5'-phosphate => GMP. ATP + Xanthosine 5'-phosphate + Ammonia <=> AMP + Diphosphate + GMP (R01230, EC 6.3.5.2). Catalysed by GMP synthase (glutamine-hydrolysing): SB24_06495. Alternatively: ATP + Xanthosine 5'-phosphate + L-Glutamine + H2O <=> AMP + Diphosphate + GMP + L-Glutamate (R01231, EC 6.3.5.2). Catalysed by GMP synthase (glutamine-hydrolysing): SB24_06495.
Step 3: GMP <=> GDP. ATP + GMP <=> ADP + GDP (R00332, EC 2.7.4.8). Catalysed by guanylate kinase: SB24_01950.
Step 4: GDP <=> GTP. ATP + GDP <=> ADP + GTP (R00330, EC 2.7.4.6). Catalysed by nucleoside-diphosphate kinase: SB24_18270.

[Reaction sequence 3]
Step 1: UMP <=> UDP. ATP + UMP <=> ADP + UDP (R00158, EC 2.7.4.22). Catalysed by uridylate kinase: pyrH (SB24_01530).
Step 2: UDP <=> UTP. ATP + UDP <=> ADP + UTP (R00156, EC 2.7.4.6). Catalysed by nucleoside-diphosphate kinase: SB24_18270.
Step 3: UTP => CTP. ATP + UTP + Ammonia <=> ADP + Orthophosphate + CTP (R00571, EC 6.3.4.2). Catalysed by CTP synthase: SB24_11545. Alternatively: ATP + UTP + L-Glutamine + H2O <=> ADP + Orthophosphate + CTP + L-Glutamate (R00573, EC 6.3.4.2). Catalysed by CTP synthase: SB24_11545.
Step 4: CTP <=> CDP. ATP + CDP <=> ADP + CTP (R00570, EC 2.7.4.6). Catalysed by nucleoside-diphosphate kinase: SB24_18270.

[Reaction sequence 4 (genes listed for only part of it)]
Step 1: UDP <=> dUDP. Reaction R02018 (SB24_01085, SB24_01080), as in step 7 of reaction sequence 1.
Step 2: dUDP <=> dUTP. Reaction R02331 (SB24_18270), as in step 8 of reaction sequence 1.
Step 3: dUTP => dUMP. dUTP + H2O <=> dUMP + Diphosphate (R02100, EC 3.6.1.23). Catalysed by dUTP diphosphatase: SB24_00885.
Step 4: dUMP => dTMP. Reaction R02101 or R06613.
Step 5: dTMP => dTDP. ATP + dTMP <=> ADP + dTDP (R02094, EC 2.7.4.9). Catalysed by dTMP kinase: SB24_09555.
Step 6: dTDP <=> dTTP. ATP + dTDP <=> ADP + dTTP (R02093, EC 2.7.4.6). Catalysed by nucleoside-diphosphate kinase: SB24_18270.

[Reaction sequence 5]
Step 1: IMP => N6-(1,2-Dicarboxyethyl)-AMP. GTP + IMP + L-Aspartate <=> GDP + Orthophosphate + N6-(1,2-Dicarboxyethyl)-AMP (R01135, EC 6.3.4.4). Catalysed by adenylosuccinate synthase: SB24_10055.
Step 2: N6-(1,2-Dicarboxyethyl)-AMP => AMP. N6-(1,2-Dicarboxyethyl)-AMP <=> Fumarate + AMP (R01083, EC 4.3.2.2). Catalysed by adenylosuccinate lyase: SB24_06440.
Step 3: AMP <=> ADP. ATP + AMP <=> 2 ADP (R00127, EC 2.7.4.3). Catalysed by adenylate kinase: SB24_08935.
Step 4: ADP <=> ATP. ATP + NDP <=> ADP + Nucleoside triphosphate (R00331, EC 2.7.4.6). Catalysed by nucleoside-diphosphate kinase: SB24_18270.

[Reaction sequence 6 (genes listed for only part of it)]
Step 1: AMP => IMP. Reaction R00181.
Step 2: IMP => Inosine. IMP + H2O <=> Inosine + Orthophosphate (R01126, EC 3.1.3.5). Catalysed by 5'-nucleotidase: SB24_05155, SB24_13995; 2',3'-cyclic-nucleotide 2'-phosphodiesterase / 3'-nucleotidase / 5'-nucleotidase: cpdB (SB24_05890).
Step 3: From the substrate of step 1: AMP => Adenosine. AMP + H2O <=> Adenosine + Orthophosphate (R00183, EC 3.1.3.5). Catalysed by 5'-nucleotidase: SB24_05155, SB24_13995; 2',3'-cyclic-nucleotide 2'-phosphodiesterase / 3'-nucleotidase / 5'-nucleotidase: cpdB.
Step 4: Adenosine => Inosine. Adenosine + H2O <=> Inosine + Ammonia (R01560, EC 3.5.4.4). Catalysed by purine-nucleoside/S-methyl-5'-thioadenosine phosphorylase / adenosine deaminase: SB24_02105.
Step 5: Inosine <=> Hypoxanthine. Inosine + Orthophosphate <=> Hypoxanthine + alpha-D-Ribose 1-phosphate (R01863, EC 2.4.2.1). Catalysed by purine-nucleoside phosphorylase: SB24_17925; purine-nucleoside phosphorylase: SB24_18980; purine-nucleoside/S-methyl-5'-thioadenosine phosphorylase / adenosine deaminase: SB24_02105.
Step 6: Hypoxanthine => Xanthine. Reaction R01768 or R01769.
Step 7: Xanthine => Urate. Reaction R02103 or R02107.

[Reaction sequence 7 (genes listed for only part of it)]
Step 1: GMP => Guanosine. GMP + H2O <=> Guanosine + Orthophosphate (R01227, EC 3.1.3.5). Catalysed by 5'-nucleotidase: SB24_05155, SB24_13995; 2',3'-cyclic-nucleotide 2'-phosphodiesterase / 3'-nucleotidase / 5'-nucleotidase: cpdB.
Step 2: Guanosine <=> Guanine. Guanosine + Orthophosphate <=> Guanine + alpha-D-Ribose 1-phosphate (R02147, EC 2.4.2.1). Catalysed by purine-nucleoside phosphorylase: SB24_17925; purine-nucleoside phosphorylase: SB24_18980; purine-nucleoside/S-methyl-5'-thioadenosine phosphorylase / adenosine deaminase: SB24_02105.
Step 3: Guanine => Xanthine. Reaction R01676.
Step 4: Xanthine => Urate. Reaction R02103 or R02107.

[Further reactions]
  Adenine <=> AMP. AMP + Diphosphate <=> Adenine + 5-Phospho-alpha-D-ribose 1-diphosphate (R00190, EC 2.4.2.7). Catalysed by adenine phosphoribosyltransferase: SB24_16340.
  Adenine => Hypoxanthine. Adenine + H2O <=> Hypoxanthine + Ammonia (R01244, EC 3.5.4.2). Catalysed by adenine deaminase: SB24_02565, SB24_06385.
  Hypoxanthine => IMP. IMP + Diphosphate <=> Hypoxanthine + 5-Phospho-alpha-D-ribose 1-diphosphate (R01132, EC 2.4.2.8). Catalysed by hypoxanthine phosphoribosyltransferase: SB24_09345.
  GMP => IMP. IMP + Ammonia + NADP+ <=> GMP + NADPH + H+ (R01134, EC 1.7.1.7). Catalysed by GMP reductase: SB24_14140.
  Deoxyguanosine => dGMP. ATP + Deoxyguanosine <=> ADP + dGMP (R01967, EC 2.7.1.113). Catalysed by deoxyguanosine kinase: SB24_09635.
  dGMP => Deoxyguanosine. dGMP + H2O <=> Deoxyguanosine + Orthophosphate (R01968, EC 3.1.3.5). Catalysed by 5'-nucleotidase: SB24_05155, SB24_13995; 2',3'-cyclic-nucleotide 2'-phosphodiesterase / 3'-nucleotidase / 5'-nucleotidase: cpdB.
  Deoxyguanosine <=> Guanine. Deoxyguanosine + Orthophosphate <=> Guanine + 2-Deoxy-D-ribose 1-phosphate (R01969, EC 2.4.2.1). Catalysed by purine-nucleoside phosphorylase: SB24_17925; purine-nucleoside phosphorylase: SB24_18980.
  Guanine => GMP. GMP + Diphosphate <=> Guanine + 5-Phospho-alpha-D-ribose 1-diphosphate (R01229, EC 2.4.2.22, 2.4.2.8). Catalysed by hypoxanthine phosphoribosyltransferase: SB24_09345; xanthine phosphoribosyltransferase: SB24_18565.
  dGMP <=> dGDP. ATP + dGMP <=> ADP + dGDP (R02090, EC 2.7.4.8). Catalysed by guanylate kinase: SB24_01950.
  Uracil => UMP. UMP + Diphosphate <=> Uracil + 5-Phospho-alpha-D-ribose 1-diphosphate (R00966, EC 2.4.2.9). Catalysed by uracil phosphoribosyltransferase: upp (SB24_11675); pyrimidine operon attenuation protein / uracil phosphoribosyltransferase: SB24_02055.
  UMP => Uridine. UMP + H2O <=> Uridine + Orthophosphate (R00963, EC 3.1.3.5). Catalysed by 5'-nucleotidase: SB24_05155, SB24_13995; 2',3'-cyclic-nucleotide 2'-phosphodiesterase / 3'-nucleotidase / 5'-nucleotidase: cpdB.
  Uridine => UMP. ATP + Uridine <=> ADP + UMP (R00964, EC 2.7.1.48). Catalysed by uridine kinase: SB24_16480.
  Uridine => UMP. GTP + Uridine <=> GDP + UMP (R00968, EC 2.7.1.48). Catalysed by uridine kinase: SB24_16480.
  Uridine <=> Uracil. Uridine + Orthophosphate <=> Uracil + alpha-D-Ribose 1-phosphate (R01876, EC 2.4.2.2). Catalysed by pyrimidine-nucleoside phosphorylase: deoA (SB24_10520).
  CMP => Cytidine. CMP + H2O <=> Cytidine + Orthophosphate (R00511, EC 3.1.3.5). Catalysed by 5'-nucleotidase: SB24_05155, SB24_13995; 2',3'-cyclic-nucleotide 2'-phosphodiesterase / 3'-nucleotidase / 5'-nucleotidase: cpdB.
  Cytidine => CMP. ATP + Cytidine <=> ADP + CMP (R00513, EC 2.7.1.48). Catalysed by uridine kinase: SB24_16480.
  CMP <=> CDP. ATP + CMP <=> ADP + CDP (R00512, EC 2.7.4.25). Catalysed by CMP/dCMP kinase: SB24_18195.
  Cytidine => CMP. GTP + Cytidine <=> GDP + CMP (R00517, EC 2.7.1.48). Catalysed by uridine kinase: SB24_16480.
  Cytidine => Uridine. Cytidine + H2O <=> Uridine + Ammonia (R01878, EC 3.5.4.5). Catalysed by cytidine deaminase: SB24_16940.
  Cytidine <=> Cytosine. Cytidine + Orthophosphate <=> Cytosine + alpha-D-Ribose 1-phosphate (R02296, EC 2.4.2.2). Catalysed by pyrimidine-nucleoside phosphorylase: deoA.
  dCMP => dUMP. dCMP + H2O <=> dUMP + Ammonia (R01663, EC 3.5.4.12). Catalysed by dCMP deaminase: SB24_16795.
  dUMP => dUDP. ATP + dUMP <=> ADP + dUDP (R02098, EC 2.7.4.9). Catalysed by dTMP kinase: SB24_09555.
  dUMP => Deoxyuridine. dUMP + H2O <=> Deoxyuridine + Orthophosphate (R02102, EC 3.1.3.5). Catalysed by 5'-nucleotidase: SB24_05155, SB24_13995; 2',3'-cyclic-nucleotide 2'-phosphodiesterase / 3'-nucleotidase / 5'-nucleotidase: cpdB.
  Deoxyuridine => dUMP. ATP + Deoxyuridine <=> ADP + dUMP (R02099, EC 2.7.1.21). Catalysed by thymidine kinase: SB24_11590.
  dCMP => Deoxycytidine. dCMP + H2O <=> Deoxycytidine + Orthophosphate (R01664, EC 3.1.3.5). Catalysed by 5'-nucleotidase: SB24_05155, SB24_13995; 2',3'-cyclic-nucleotide 2'-phosphodiesterase / 3'-nucleotidase / 5'-nucleotidase: cpdB.
  Deoxycytidine => dCMP. ATP + Deoxycytidine <=> ADP + dCMP (R01666, EC 2.7.1.74). Catalysed by deoxyadenosine/deoxycytidine kinase: SB24_09640.
  dCMP <=> dCDP. ATP + dCMP <=> ADP + dCDP (R01665, EC 2.7.4.25). Catalysed by CMP/dCMP kinase: SB24_18195.
  Deoxycytidine => Deoxyuridine. Deoxycytidine + H2O <=> Deoxyuridine + Ammonia (R02485, EC 3.5.4.5). Catalysed by cytidine deaminase: SB24_16940.
  dTMP => Thymidine. dTMP + H2O <=> Thymidine + Orthophosphate (R01569, EC 3.1.3.5). Catalysed by 5'-nucleotidase: SB24_05155, SB24_13995; 2',3'-cyclic-nucleotide 2'-phosphodiesterase / 3'-nucleotidase / 5'-nucleotidase: cpdB.
  Thymidine => dTMP. ATP + Thymidine <=> ADP + dTMP (R01567, EC 2.7.1.21). Catalysed by thymidine kinase: SB24_11590.
  Thymidine <=> Thymine. Thymidine + Orthophosphate <=> Thymine + 2-Deoxy-D-ribose 1-phosphate (R01570, EC 2.4.2.2). Catalysed by pyrimidine-nucleoside phosphorylase: deoA.
  dTTP => dTMP. dTTP + H2O <=> dTMP + Diphosphate (R11323, EC 3.6.1.-). Catalysed by nucleoside triphosphate pyrophosphatase: SB24_16145.
  Adenosine <=> Adenine. Adenosine + Orthophosphate <=> Adenine + alpha-D-Ribose 1-phosphate (R01561, EC 2.4.2.1). Catalysed by purine-nucleoside phosphorylase: SB24_17925; purine-nucleoside phosphorylase: SB24_18980; purine-nucleoside/S-methyl-5'-thioadenosine phosphorylase / adenosine deaminase: SB24_02105.
  Xanthine => Xanthosine 5'-phosphate. Xanthosine 5'-phosphate + Diphosphate <=> Xanthine + 5-Phospho-alpha-D-ribose 1-diphosphate (R02142, EC 2.4.2.22, 2.4.2.8). Catalysed by hypoxanthine phosphoribosyltransferase: SB24_09345; xanthine phosphoribosyltransferase: SB24_18565.
  Xanthosine 5'-phosphate => Xanthosine. Xanthosine 5'-phosphate + H2O <=> Xanthosine + Orthophosphate (R02719, EC 3.1.3.5). Catalysed by 5'-nucleotidase: SB24_05155, SB24_13995; 2',3'-cyclic-nucleotide 2'-phosphodiesterase / 3'-nucleotidase / 5'-nucleotidase: cpdB.
  Xanthosine <=> Xanthine. Xanthosine + Orthophosphate <=> Xanthine + alpha-D-Ribose 1-phosphate (R02297, EC 2.4.2.1). Catalysed by purine-nucleoside phosphorylase: SB24_17925; purine-nucleoside phosphorylase: SB24_18980.
  UTP => UMP. UTP + H2O <=> UMP + Diphosphate (R00662, EC 3.6.1.-). Catalysed by nucleoside triphosphate pyrophosphatase: SB24_16145.
  CTP => CMP. CTP + H2O <=> CMP + Diphosphate (R00515, EC 3.6.1.-). Catalysed by nucleoside triphosphate pyrophosphatase: SB24_16145.
  XTP => Xanthosine 5'-phosphate. XTP + H2O <=> Xanthosine 5'-phosphate + Diphosphate (R02720, EC 3.6.1.66). Catalysed by XTP/dITP diphosphohydrolase: SB24_15955.
  dIDP <=> dITP. ATP + dIDP <=> ADP + dITP (R03530, EC 2.7.4.6). Catalysed by nucleoside-diphosphate kinase: SB24_18270.
  dITP => 2'-Deoxyinosine 5'-phosphate. dITP + H2O <=> 2'-Deoxyinosine 5'-phosphate + Diphosphate (R03531, EC 3.6.1.66). Catalysed by XTP/dITP diphosphohydrolase: SB24_15955.
  2'-Deoxyinosine 5'-phosphate => Deoxyinosine. 2'-Deoxyinosine 5'-phosphate + H2O <=> Deoxyinosine + Orthophosphate (R12958, EC 3.1.3.5). Catalysed by 5'-nucleotidase: SB24_05155, SB24_13995; 2',3'-cyclic-nucleotide 2'-phosphodiesterase / 3'-nucleotidase / 5'-nucleotidase: cpdB.
  Deoxyinosine <=> Hypoxanthine. Deoxyinosine + Orthophosphate <=> Hypoxanthine + 2-Deoxy-D-ribose 1-phosphate (R02748, EC 2.4.2.1). Catalysed by purine-nucleoside phosphorylase: SB24_17925; purine-nucleoside phosphorylase: SB24_18980.
  IDP <=> ITP. ATP + IDP <=> ADP + ITP (R00722, EC 2.7.4.6). Catalysed by nucleoside-diphosphate kinase: SB24_18270.
  dAMP <=> dADP. ATP + dAMP <=> ADP + dADP (R01547, EC 2.7.4.3). Catalysed by adenylate kinase: SB24_08935.
  dAMP => Deoxyadenosine. dAMP + H2O <=> Deoxyadenosine + Orthophosphate (R02088, EC 3.1.3.5). Catalysed by 5'-nucleotidase: SB24_05155, SB24_13995; 2',3'-cyclic-nucleotide 2'-phosphodiesterase / 3'-nucleotidase / 5'-nucleotidase: cpdB.
  Deoxyadenosine => dAMP. ATP + Deoxyadenosine <=> ADP + dAMP (R02089, EC 2.7.1.76). Catalysed by deoxyadenosine/deoxycytidine kinase: SB24_09640.
  Deoxyadenosine <=> Adenine. Deoxyadenosine + Orthophosphate <=> Adenine + 2-Deoxy-D-ribose 1-phosphate (R02557, EC 2.4.2.1). Catalysed by purine-nucleoside phosphorylase: SB24_17925; purine-nucleoside phosphorylase: SB24_18980.

The pathway described above: Nucleotide metabolism - Bacillus sp. Pc3
KEGG pathway bacp01232
Class: Pathway map

[Modules complete in this genome]
  Adenine ribonucleotide biosynthesis, IMP => ADP,ATP (M00049)
  Guanine ribonucleotide biosynthesis, IMP => GDP,GTP (M00050)
  Pyrimidine ribonucleotide biosynthesis, UMP => UDP/UTP,CDP/CTP (M00052)
  Deoxyribonucleotide biosynthesis, ADP/GDP/CDP/UDP => dATP/dGTP/dCTP/dUTP (M00053)
  Pyrimidine deoxyribonucleotide biosynthesis, UDP => dTTP (M00938)
